One subsystem of BiGGr 562_45845, a genome-scale metabolic model of Escherichia coli (genome 562.45845): 38 reactions and 39 genes.
The model file names no subsystems; reactions are grouped by the subsystem or pathway that their identifiers have in BiGG, VMH, KEGG or MetaCyc, so a group may be only a fragment of its pathway.

- N(2)-acetyl-L-ornithine + H2O -> acetate + L-ornithinium(1+) in the cytosol. acetylornithine deacetylase (EC 3.5.1.14, 3.5.1.16), encoded by FPIMDBNL_04641.
- carbamoyl phosphate(2-) + L-ornithinium(1+) <-> L-citrulline + hydron + phosphate in the cytosol. ornithine carbamoyltransferase, encoded by FPIMDBNL_04257 or FPIMDBNL_04257.
- L-aspartate(1-) + ATP(4-) + L-citrulline -> adenosine 5'-monophosphate(2-) + (N(omega)-L-arginino)succinate(1-) + hydron + diphosphate(3-) in the cytosol. argininosuccinate synthase (EC 6.3.4.5), encoded by FPIMDBNL_00553.
- (N(omega)-L-arginino)succinate(1-) <-> L-argininium(1+) + fumarate(2-) in the cytosol. argininosuccinate lyase (EC 4.3.2.1), encoded by FPIMDBNL_04638.
- L-argininium(1+) + hydron -> agmatinium(2+) + CO2 in the cytosol. arginine decarboxylase (EC 4.1.1.19), encoded by FPIMDBNL_04476.
- agmatinium(2+) + H2O -> 1,4-butanediammonium + carbamimidic acid in the cytosol. agmatinase (EC 3.5.3.11), encoded by FPIMDBNL_00869.
- 2-oxoglutarate(2-) + 1,4-butanediammonium -> 4-ammoniobutanal + L-glutamate(1-) in the cytosol. Putrescine Transaminase (EC 2.6.1.29, 2.6.1.82), encoded by FPIMDBNL_00646.
- 4-ammoniobutanal + H2O + NAD(1-) -> gamma-aminobutyric acid + 2 hydron + NADH(2-) in the cytosol. Aminobutyraldehyde dehydrogenase (EC 1.2.1.-, 1.2.1.19, 1.2.1.3), encoded by FPIMDBNL_02486.
- gamma-aminobutyric acid + 2-oxoglutarate(2-) -> L-glutamate(1-) + 4-oxobutanoate in the cytosol. 4-aminobutyrate transaminase (EC 2.6.1.19), encoded by FPIMDBNL_01126 or FPIMDBNL_02258.
- N(2)-acetyl-L-ornithine + 2-oxoglutarate(2-) <-> 2-acetamido-5-oxopentanoate + L-glutamate(1-) in the cytosol. acetylornithine transaminase (EC 2.6.1.11), encoded by FPIMDBNL_02774 or FPIMDBNL_00386 or FPIMDBNL_01126 or FPIMDBNL_02258.
- 2-acetamido-5-oxopentanoate + NADP(3-) + phosphate <-> N-acetyl-L-gamma-glutamyl phosphate(3-) + hydron + NADPH(4-) in the cytosol. N-acetyl-g-glutamyl-phosphate reductase (EC 1.2.1.38), encoded by FPIMDBNL_04640.
- L-gamma-glutamyl phosphate(2-) + hydron + NADPH(4-) -> L-glutamic 5-semialdehyde zwitterion + NADP(3-) + phosphate in the cytosol. glutamate-5-semialdehyde dehydrogenase (EC 1.2.1.41), encoded by FPIMDBNL_03805.
- L-glutamic 5-semialdehyde zwitterion -> (S)-1-pyrroline-5-carboxylate + H2O + hydron in the cytosol. L-glutamate 5-semialdehyde dehydratase (spontaneous), spontaneous (no gene).
- (S)-S-adenosyl-L-methionine + hydron -> S-adenosylmethioninaminium + CO2 in the cytosol. adenosylmethionine decarboxylase (EC 4.1.1.50), encoded by FPIMDBNL_03947.
- S-adenosylmethioninaminium + 1,4-butanediammonium -> 5'-S-methyl-5'-thioadenosine + hydron + spermidine(3+) in the cytosol. spermidine synthase (EC 2.5.1.16), encoded by FPIMDBNL_03946.
- 5'-S-methyl-5'-thioadenosine + H2O -> S-methyl-5-thio-D-ribofuranose + adenine in the cytosol. methylthioadenosine nucleosidase (EC 3.2.2.16, 3.2.2.9), encoded by FPIMDBNL_03909.
- (S)-1-pyrroline-5-carboxylate + 2 hydron + NADPH(4-) -> NADP(3-) + L-proline in the cytosol. pyrroline-5-carboxylate reductase (EC 1.5.1.2), encoded by FPIMDBNL_03692.
- H2O + NADP(3-) + 4-oxobutanoate -> 2 hydron + NADPH(4-) + succinate(2-) in the cytosol. succinate-semialdehyde dehydrogenase (NADP) (EC 1.2.1.16, 1.2.1.79), encoded by FPIMDBNL_02393 or FPIMDBNL_01127.
- 2 H2O + 2 hydron + N(2)-(3-carboxylatopropionyl)-L-arginine(1-) -> CO2 + 2 ammonium + N(2)-succinyl-L-ornithinate(1-) in the cytosol. Succinylarginine dihydrolase (EC 3.5.3.23), encoded by FPIMDBNL_02771.
- 2-oxoglutarate(2-) + N(2)-succinyl-L-ornithinate(1-) -> L-glutamate(1-) + N-succinyl-L-glutamic 5-semialdehyde(2-) in the cytosol. Succinylornithine transaminase (EC 2.6.1.81), encoded by FPIMDBNL_02774.
- ATP(4-) + L-glutamate(1-) -> ADP(3-) + L-gamma-glutamyl phosphate(2-) in the cytosol. glutamate 5-kinase (EC 2.7.2.11), encoded by FPIMDBNL_03806.
- acetyl-CoA(4-) + L-glutamate(1-) -> N-acetyl-L-glutamate(2-) + coenzyme A(4-) + hydron in the cytosol. N-acetylglutamate synthase (EC 2.3.1.1), encoded by FPIMDBNL_00955.
- N-acetyl-L-glutamate(2-) + ATP(4-) -> N-acetyl-L-gamma-glutamyl phosphate(3-) + ADP(3-) in the cytosol. acetylglutamate kinase (EC 2.7.2.8), encoded by FPIMDBNL_04639.
- hydron + L-ornithinium(1+) -> CO2 + 1,4-butanediammonium in the cytosol. Ornithine Decarboxylase (EC 4.1.1.17), encoded by FPIMDBNL_00843 or FPIMDBNL_03408.
- H2O + NAD(1-) + N-succinyl-L-glutamic 5-semialdehyde(2-) -> 2 hydron + NADH(2-) + N-(3-carboxylatopropanoyl)-L-glutamate(3-) in the cytosol. Succinylglutamic semialdehyde dehydrogenase (EC 1.2.1.71), encoded by FPIMDBNL_02772.
- H2O + N-(3-carboxylatopropanoyl)-L-glutamate(3-) -> L-glutamate(1-) + succinate(2-) in the cytosol. Succinylglutamate desuccinylase (EC 3.5.1.96), encoded by FPIMDBNL_02770.
- L-proline + ubiquinone-8 -> (S)-1-pyrroline-5-carboxylate + hydron + ubiquinol-8 in the cytosol. Proline dehydrogenase (q8), encoded by FPIMDBNL_01913.
- (S)-1-pyrroline-5-carboxylate + 2 H2O + NAD(1-) -> L-glutamate(1-) + hydron + NADH(2-) in the cytosol. 1-pyrroline-5-carboxylate dehydrogenase (EC 1.2.1.88, 1.5.1.12), encoded by FPIMDBNL_01913.
- ATP(4-) + glutathionate(1-) + spermidine(3+) -> ADP(3-) + glutathionylspermidinium(2+) + hydron + phosphate in the cytosol. Glutathionylspermidine synthetase (EC 6.3.1.8, 6.3.1.9), encoded by FPIMDBNL_00726.
- glutathionylspermidinium(2+) + H2O -> glutathionate(1-) + spermidine(3+) in the cytosol. Glutathionylspermidine amidase (EC 3.5.1.-, 3.5.1.78), encoded by FPIMDBNL_00726.
- acetyl-CoA(4-) + spermidine(3+) -> N(1)-acetylspermidinium(2+) + coenzyme A(4-) + hydron in the cytosol. Spermidine acetyltransferase (EC 2.3.1.57), encoded by FPIMDBNL_02610.
- acetyl-CoA(4-) + spermidine(3+) -> coenzyme A(4-) + hydron + N(8)-acetylspermidinium(2+) in the cytosol. Spermidine acetyltransferase (N8) (EC 2.3.1.57, 2.6.1.29), encoded by FPIMDBNL_02610.
- cadaverine(2+) + S-adenosylmethioninaminium -> 5'-S-methyl-5'-thioadenosine + hydron + aminopropylcadaverine(3+) in the cytosol. aminopropylcadaverine synthase (EC 2.5.1, 2.5.1.16), encoded by FPIMDBNL_03946.
- H2O + NAD(1-) + 4-oxobutanoate -> 2 hydron + NADH(2-) + succinate(2-) in the cytosol. succinate-semialdehyde dehydrogenase (NAD) (EC 1.2.1.16, 1.2.1.24), encoded by FPIMDBNL_02393.
- L-argininium(1+) + succinyl-CoA(5-) -> coenzyme A(4-) + hydron + N(2)-(3-carboxylatopropionyl)-L-arginine(1-) in the cytosol. Arginine succinyltransferase (EC 2.3.1.109), encoded by FPIMDBNL_02773.
- 2 ATP(4-) + L-glutamine + H2O + hydrogencarbonate -> 2 ADP(3-) + carbamoyl phosphate(2-) + L-glutamate(1-) + 2 hydron + phosphate in the cytosol. carbamoyl-phosphate synthase (glutamine-hydrolysing) (EC 6.3.5.5), encoded by FPIMDBNL_04034 and FPIMDBNL_04033.
- L-argininium(1+) + hydron -> agmatinium(2+) + CO2 in the periplasm. arginine decarboxylase (EC 4.1.1.19), encoded by FPIMDBNL_00868.
- H2O + L-prolinylglycine zwitterion -> glycine + L-proline in the cytosol. aminopeptidase (pro-gly), encoded by FPIMDBNL_01274 or FPIMDBNL_01837 or FPIMDBNL_04251 or FPIMDBNL_03811.

Subsystem: Arginine and proline metabolism